One subsystem of Path2Models BMID000000141903, a genome-scale metabolic model of Caldicellulosiruptor lactoaceticus 6A: 14 reactions and 15 genes.
The model assigns no subsystems; reactions are grouped by the KEGG pathway of their KEGG reaction, so a group may be only a fragment of its pathway. Arrows are two-way because the pipeline did not curate directions.

1. L-aspartate:oxygen oxidoreductase, EC 1.4.3.16
   H(+) + hydrogen peroxide + Iminoaspartate ⇌ dioxygen + L-aspartate(1-)  (intracellular)
   Genes: Calla_0601 or MetaCyc_GHP3_613_MONOMER

2. L-aspartate:NADP+ oxidoreductase (deaminating), EC 1.4.1.21
   H(+) + H(+) + Iminoaspartate + NADPH ⇌ L-aspartate(1-) + NADP(+)  (intracellular)
   Genes: Calla_0601

3. L-aspartate:NAD+ oxidoreductase (deaminating), EC 1.4.1.21
   H(+) + H(+) + NADH(2-) + Iminoaspartate ⇌ L-aspartate(1-) + NAD(+)  (intracellular)
   Genes: Calla_0601

4. Deamido-NAD+:L-glutamine amido-ligase (AMP-forming), EC 6.3.1.5, 6.3.5.1
   H2O + ATP + deamido-NAD(2-) + L-glutamine zwitterion ⇌ H(+) + diphosphate(3-) + AMP + NAD(+) + L-glutamate  (intracellular)
   Genes: Calla_2125 or MetaCyc_GHP3_2170_MONOMER

5. ATP:nicotinamide-nucleotide adenylyltransferase, EC 2.7.7.1, 2.7.7.18
   H(+) + ATP + beta-nicotinamide D-ribonucleotide ⇌ diphosphate(3-) + NAD(+)  (intracellular)
   Genes: Calla_0639

6. ATP:NAD+ 2'-phosphotransferase, EC 2.7.1.23
   H(+) + NADP(+) + ADP ⇌ ATP + NAD(+)  (intracellular)
   Genes: Calla_0721 or MetaCyc_GHP3_733_MONOMER

7. deamido-NAD+:ammonia ligase (AMP-forming), EC 6.3.1.5, 6.3.5.1
   H(+) + diphosphate(3-) + AMP + NAD(+) ⇌ NH4(+) + ATP + deamido-NAD(2-)  (intracellular)
   Genes: Calla_2125 or MetaCyc_GHP3_2170_MONOMER

8. ATP:nicotinamide-nucleotide adenylyltransferase, EC 2.7.7.1, 2.7.7.18
   H(+) + nicotinate beta-D-ribonucleotide + ATP ⇌ diphosphate(3-) + deamido-NAD(2-)  (intracellular)
   Genes: Calla_0639 or MetaCyc_GHP3_651_MONOMER

9. Nicotinate-nucleotide:pyrophosphate phosphoribosyltransferase (carboxylating), EC 2.4.2.19
   2 H(+) + 5-phosphoribosyl diphosphate + quinolinate(2-) ⇌ diphosphate(3-) + CO(2) + nicotinate beta-D-ribonucleotide  (intracellular)
   Genes: Calla_0602 or MetaCyc_GHP3_614_MONOMER or MetaCyc_GHP3_1773_MONOMER

10. Nicotinate D-ribonucleotide:diphosphate phosphoribosyltransferase, EC 2.4.2.11
   H(+) + nicotinate + 5-phosphoribosyl diphosphate ⇌ diphosphate(3-) + nicotinate beta-D-ribonucleotide  (intracellular)
   Genes: Calla_1735

11. NADPH:NAD+ oxidoreductase, EC 1.6.1.1, 1.6.1.2
   NADPH + NAD(+) ⇌ NADH(2-) + NADP(+)  (intracellular)
   Genes: Calla_0721

12. glycerone phosphate:iminosuccinate alkyltransferase (cyclizing), EC 2.5.1.72
   Iminoaspartate + glycerone phosphate ⇌ 2 H2O + quinolinate(2-) + phosphate  (intracellular)
   Genes: Calla_0600 or MetaCyc_GHP3_612_MONOMER

13. Nicotinate D-ribonucleoside:orthophosphate ribosyltransferase, EC 2.4.2.1
   H(+) + nicotinate + alpha-D-ribose 1-phosphate(2-) ⇌ beta-D-ribosylnicotinate + phosphate  (intracellular)
   Genes: Calla_1436

14. N-Ribosylnicotinamide:orthophosphate ribosyltransferase, EC 2.4.2.1
   H(+) + nicotinamide + alpha-D-ribose 1-phosphate(2-) ⇌ beta-nicotinamide D-riboside + phosphate  (intracellular)
   Genes: Calla_1436

Subsystem: Nicotinate and nicotinamide metabolism